filtered-Reactions.tbl (DriesClose/Validation-PaRMMoSaHN): pyrimidine deoxyribonucleotides biosynthesis from CTP
Organism: an organism or community that the file does not name
19 reactions and 4 genes.

- ATP + 2'-Deoxy-5-hydroxymethylcytidine-5'-diphosphate ⇌ ADP + 2'-Deoxy-5-hydroxymethylcytidine-5'-triphosphate in the cytosol. ATP:2'-deoxy-5-hydroxymethylcytidine-5'-diphosphate phosphotransferase (EC 2.7.4.6), encoded by BPNJPA_00845. KEGG R00139; MetaNetX MNXR106405.
- ATP + UDP ⇌ ADP + UTP in the cytosol. ATP:UDP phosphotransferase (EC 2.7.4.6), encoded by BPNJPA_00845. KEGG R00156; MetaNetX MNXR101935.
- ATP + GDP ⇌ ADP + GTP in the cytosol. ATP:GDP phosphotransferase (EC 2.7.4.6), encoded by BPNJPA_00845. KEGG R00330; MetaNetX MNXR96119.
- ATP + NDP ⇌ ADP + NTP in the cytosol. ATP:nucleoside-diphosphate phosphotransferase (EC 2.7.4.6), encoded by BPNJPA_00845. KEGG R00331; MetaNetX MNXR106478.
- ATP + CDP ⇌ ADP + CTP in the cytosol. ATP:CDP phosphotransferase (EC 2.7.4.6), encoded by BPNJPA_00845. KEGG R00570; MetaNetX MNXR101936.
- ATP + IDP ⇌ ADP + ITP in the cytosol. ATP:IDP phosphotransferase (EC 2.7.4.6), encoded by BPNJPA_00845. KEGG R00722; MetaNetX MNXR101941.
- ATP + dTDP ⇌ ADP + TTP in the cytosol. ATP:dTDP phosphotransferase (EC 2.7.4.6), encoded by BPNJPA_00845. KEGG R02093; MetaNetX MNXR101937.
- 5-10-Methylenetetrahydrofolate + dUMP → Dihydrofolate + dTMP in the cytosol. 5,10-Methylenetetrahydrofolate:dUMP C-methyltransferase (EC 2.1.1.45), encoded by BPNJPA_04730. KEGG R02101; MetaNetX MNXR104889.
- 5-10-Methylenetetrahydrofolate + dUMP + FMNH2 ⇌ H+ + FMN + Tetrahydrofolate + dTMP in the cytosol. TMDSf (EC 2.1.1.45), encoded by BPNJPA_04730.
- ATP + dIDP ⇌ ADP + dITP in the cytosol. ATP:dIDP phosphotransferase (EC 2.7.4.6), encoded by BPNJPA_00845. KEGG R03530; MetaNetX MNXR101934.
- ATP + dADP ⇌ ADP + dATP in the cytosol. ATP:dADP phosphotransferase (EC 2.7.4.6), encoded by BPNJPA_00845. KEGG R01137; MetaNetX MNXR101940.
- ATP + dGDP ⇌ ADP + dGTP in the cytosol. ATP:dGDP phosphotransferase (EC 2.7.4.6), encoded by BPNJPA_00845. KEGG R01857; MetaNetX MNXR96118.
- ATP + dCDP ⇌ ADP + dCTP in the cytosol. ATP:dCDP phosphotransferase (EC 2.7.4.6), encoded by BPNJPA_00845. KEGG R02326; MetaNetX MNXR101939.
- ATP + dUDP ⇌ ADP + dUTP in the cytosol. ATP:dUDP phosphotransferase (EC 2.7.4.6), encoded by BPNJPA_00845. KEGG R02331; MetaNetX MNXR101938.
- ADP + trdrd → H2O + dADP + trdox in the cytosol. 2'-Deoxyadenosine 5'-diphosphate:oxidized-thioredoxin 2'-oxidoreductase (EC 1.17.4.1), encoded by BPNJPA_00670 and BPNJPA_00675. KEGG R02017; MetaNetX MNXR104060.
- H2O + trdox + 2'-Deoxyribonucleoside diphosphate ⇌ trdrd + Ribonucleoside diphosphate in the cytosol. 2'-Deoxyribonucleoside diphosphate:oxidized-thioredoxin 2'-oxidoreductase (EC 1.17.4.1), encoded by BPNJPA_00670 and BPNJPA_00675. KEGG R04294; MetaNetX MNXR108790.
- GDP + trdrd → H2O + dGDP + trdox in the cytosol. 2'-Deoxyguanosine 5'-diphosphate:oxidized-thioredoxin 2'-oxidoreductase (EC 1.17.4.1), encoded by BPNJPA_00670 and BPNJPA_00675. KEGG R02019; MetaNetX MNXR104062.
- UDP + trdrd → H2O + dUDP + trdox in the cytosol. 2'-Deoxyuridine 5'-diphosphate:oxidized-thioredoxin 2'-oxidoreductase (EC 1.17.4.1), encoded by BPNJPA_00670 and BPNJPA_00675. KEGG R02018; MetaNetX MNXR104066.
- CDP + trdrd → H2O + dCDP + trdox in the cytosol. 2'-Deoxycytidine diphosphate:oxidized-thioredoxin 2'-oxidoreductase (EC 1.17.4.1), encoded by BPNJPA_00670 and BPNJPA_00675. KEGG R02024; MetaNetX MNXR104064.